Starch and sucrose metabolism - Salmonella enterica subsp. enterica serovar Typhimurium 138736
KEGG pathway seni00500
Organism: Salmonella enterica subsp. enterica serovar Typhimurium 138736 (Prokaryotes > Bacteria > Enterobacteria > Salmonella)
Projected from a reference pathway through KEGG orthologs, so not all of it need apply to this organism.
Class: Metabolism > Carbohydrate metabolism

## Trehalose biosynthesis, D-glucose-1P => trehalose (module M00565, complete in this genome)
1. D-Glucose 1-phosphate => ADP-glucose. ATP + D-Glucose 1-phosphate <=> Diphosphate + ADP-glucose (R00948, EC 2.7.7.27). Catalysed by glucose-1-phosphate adenylyltransferase: glgC (CY43_18370).
2. ADP-glucose => Amylose. ADP-glucose + Amylose <=> ADP + Amylose (R02421, EC 2.4.1.21). Catalysed by starch synthase: glgA (CY43_18365).
3. Amylose <=> Starch (R02110, EC 2.4.1.18). Catalysed by 1,4-alpha-glucan branching enzyme: CY43_18380.
4. Starch => Maltodextrin. Starch + n H2O <=> (n+1) Maltodextrin (R11261, EC 3.2.1.68). Catalysed by isoamylase: CY43_07955.
5. Maltodextrin <=> 1-alpha-D-[(1->4)-alpha-D-Glucosyl](n-1)-alpha-D-glucopyranoside (R01824, EC 5.4.99.15). Catalysed by (1->4)-alpha-D-glucan 1-alpha-D-glucosylmutase: CY43_07960.
6. 1-alpha-D-[(1->4)-alpha-D-Glucosyl](n-1)-alpha-D-glucopyranoside => alpha,alpha-Trehalose. 1-alpha-D-[(1->4)-alpha-D-Glucosyl](n-1)-alpha-D-glucopyranoside + H2O <=> alpha,alpha-Trehalose + Maltodextrin (R11256, EC 3.2.1.141). Catalysed by maltooligosyltrehalose trehalohydrolase: CY43_07965.

## Glycogen degradation, glycogen => glucose-6P (module M00855, complete in this genome)
1. Starch => D-Glucose 1-phosphate. Starch + Orthophosphate <=> Amylose + D-Glucose 1-phosphate (R02111, EC 2.4.1.1). Catalysed by glycogen phosphorylase: CY43_18265, CY43_18360; 4-alpha-glucanotransferase: malQ (CY43_18260); glycogen debranching enzyme: CY43_18375.
2. D-Glucose 1-phosphate <=> D-Glucose 6-phosphate (R08639, EC 5.4.2.2). Catalysed by phosphoglucomutase: CY43_03780.

## Further reactions
* D-Glucose 1-phosphate => UDP-glucose. UTP + D-Glucose 1-phosphate <=> Diphosphate + UDP-glucose (R00289, EC 2.7.7.9). Catalysed by UTP--glucose-1-phosphate uridylyltransferase: CY43_08950, CY43_11320.
* D-Glucose 1-phosphate => CDP-glucose. CTP + D-Glucose 1-phosphate <=> Diphosphate + CDP-glucose (R00956, EC 2.7.7.33). Catalysed by glucose-1-phosphate cytidylyltransferase: CY43_11290.
* D-Glucose => D-Glucose 6-phosphate. ATP + D-Glucose <=> ADP + D-Glucose 6-phosphate (R00299, EC 2.7.1.2). Catalysed by glucokinase: glk (CY43_12860).
* alpha,alpha-Trehalose => D-Glucose. alpha,alpha-Trehalose + H2O <=> 2 D-Glucose (R00010, EC 3.2.1.28). Catalysed by alpha,alpha-trehalase: treA (CY43_09175), treF (CY43_18700).
* D-Glucose 6-phosphate <=> D-Fructose 6-phosphate (R00771, EC 5.3.1.9). Catalysed by glucose-6-phosphate isomerase: pgi (CY43_22045); glucose-6-phosphate isomerase, archaeal: CY43_14405.
* UDP-glucose + D-Glucose 6-phosphate => alpha,alpha'-Trehalose 6-phosphate. UDP-glucose + alpha-D-Glucose 6-phosphate <=> UDP + alpha,alpha'-Trehalose 6-phosphate (R02737, EC 2.4.1.15). Catalysed by trehalose 6-phosphate synthase: CY43_10165.
* alpha,alpha'-Trehalose 6-phosphate => D-Glucose + D-Glucose 6-phosphate. H2O + alpha,alpha'-Trehalose 6-phosphate <=> D-Glucose + D-Glucose 6-phosphate (R00837, EC 3.2.1.93). Catalysed by trehalose-6-phosphate hydrolase: CY43_23195.
* alpha,alpha'-Trehalose 6-phosphate => alpha,alpha-Trehalose. alpha,alpha'-Trehalose 6-phosphate + H2O <=> alpha,alpha-Trehalose + Orthophosphate (R02778, EC 3.1.3.12). Catalysed by trehalose 6-phosphate phosphatase: CY43_10170.
* alpha,alpha-Trehalose => alpha,alpha'-Trehalose 6-phosphate. alpha,alpha-Trehalose + Protein N(pi)-phospho-L-histidine <=> alpha,alpha'-Trehalose 6-phosphate + Protein histidine (R02780, EC 2.7.1.201). Catalysed by sugar PTS system EIIA component: CY43_13020.
* Cellobiose => D-Glucose. Cellobiose + H2O <=> 2 D-Glucose (R00306, EC 3.2.1.21). Catalysed by beta-glucosidase: CY43_11655.
* Cellobiose => 6-Phospho-beta-D-glucosyl-(1,4)-D-glucose. Protein N(pi)-phospho-L-histidine + Cellobiose <=> Protein histidine + 6-Phospho-beta-D-glucosyl-(1,4)-D-glucose (R11172, EC 2.7.1.205). Catalysed by cellobiose PTS system EIIA component: CY43_06690; cellobiose PTS system EIIB component: CY43_06680; cellobiose PTS system EIIC component: CY43_06685.
* 6-Phospho-beta-D-glucosyl-(1,4)-D-glucose => D-Glucose 6-phosphate + D-Glucose. 6-Phospho-beta-D-glucosyl-(1,4)-D-glucose + H2O <=> D-Glucose + D-Glucose 6-phosphate (R00839, EC 3.2.1.86). Catalysed by 6-phospho-beta-glucosidase: CY43_15910, CY43_19580.
* Cellodextrin => Cellobiose + D-Glucose. Cellodextrin + (n-2) H2O <=> (n-2) D-Glucose + Cellobiose (R02887, EC 3.2.1.21). Catalysed by beta-glucosidase: CY43_11655.
* Starch <=> Dextrin + Maltose (R02112, EC 3.2.1.1). Catalysed by alpha-amylase: CY43_10340, malS (CY43_19020).
* Maltose => D-Glucose. Maltose + H2O <=> 2 D-Glucose (R00028, EC 3.2.1.20). Catalysed by alpha-glucosidase: CY43_02340.
* Maltose => Maltose 6'-phosphate. Protein N(pi)-phospho-L-histidine + Maltose <=> Protein histidine + Maltose 6'-phosphate (R04111, EC 2.7.1.208). Catalysed by sugar PTS system EIIA component: CY43_13020.
* Maltose => D-Glucose + Amylose. Amylose + n D-Glucose <=> n Maltose (R05196, EC 2.4.1.25). Catalysed by 4-alpha-glucanotransferase: malQ.
* Maltodextrin => Maltose. Maltodextrin + H2O <=> Maltose (R11262, EC 3.2.1.1). Catalysed by alpha-amylase: CY43_10340, malS.
* Sucrose => D-Glucose + D-Fructose. Sucrose + H2O <=> D-Fructose + D-Glucose (R00801, EC 3.2.1.20). Catalysed by alpha-glucosidase: CY43_02340.
* D-Fructose => D-Fructose 6-phosphate. ATP + D-Fructose <=> ADP + D-Fructose 6-phosphate (R00760, EC 2.7.1.4). Catalysed by fructokinase: CY43_02290.
* Sucrose => Sucrose 6-phosphate. Sucrose + Protein N(pi)-phospho-L-histidine <=> Sucrose 6-phosphate + Protein histidine (R00811, EC 2.7.1.211). Catalysed by sucrose PTS system EIIBCA or EIIBC component: CY43_13705.
* UDP-glucose => Cellulose. UDP-glucose + Cellulose <=> UDP + Cellulose (R02889, EC 2.4.1.12). Catalysed by cellulose synthase (UDP-forming): bcsA (CY43_18780).
* beta-D-Glucoside => D-Glucose. beta-D-Glucoside + H2O <=> D-Glucose + ROH (R03527, EC 3.2.1.21). Catalysed by beta-glucosidase: CY43_11655.

## Modules complete in this genome
* Trehalose biosynthesis, D-glucose-1P => trehalose (M00565)
* Glycogen degradation, glycogen => glucose-6P (M00855)
* Glycogen biosynthesis, glucose-1P => glycogen/starch (M00854)
